Mevalonate Branch of Isoprenoid Biosynthesis in Streptococcus pneumoniae R6
Subsystem of Streptococcus_pneumoniae_R6_SEED_model (yw595/SEED), a genome-scale metabolic model of Streptococcus pneumoniae R6. It holds 9 reactions and 9 genes.

reaction | equation | compartment | EC | gene rule | PMID
(S)-3-Hydroxy-3-methylglutaryl-CoA acetoacetyl-CoA-lyase | H2O + Acetyl-CoA + Acetoacetyl-CoA -> CoA + H+ + HMG-CoA | cytosol | 2.3.3.10 | peg.2226 | -
(R)-Mevalonate:NADP+ oxidoreductase (CoA acylating) | 2 NADPH + 2 H+ + HMG-CoA -> 2 NADP + CoA + Mevalonic acid | cytosol | 1.1.1.34 | peg.1568 | -
ATP:(R)-mevalonate 5-phosphotransferase | ATP + Mevalonic acid <-> ADP + 5-phosphomevalonate | cytosol | 2.7.1.36 | peg.338 | -
ATP:(R)-5-phosphomevalonate phosphotransferase | ATP + 5-phosphomevalonate <-> ADP + 5-diphosphomevalonate | cytosol | 2.7.4.2 | peg.340 | -
ATP:(R)-5-diphosphomevalonate carboxy-lyase (dehydrating) | ATP + 5-diphosphomevalonate -> ADP + Phosphate + CO2 + Isopentenyldiphosphate | cytosol | 4.1.1.33 | peg.2262 | -
Isopentenyl-diphosphate delta3-delta2-isomerase | Isopentenyldiphosphate <-> DMAPP | cytosol | 5.3.3.2 | peg.341 | -
di-trans,poly-cis-Decaprenyl-diphosphate:isopentenyl-diphosphate | 7 Isopentenyldiphosphate + trans,trans,cis-Geranylgeranyl diphosphate -> 7 PPi + Bactoprenyl diphosphate | cytosol | 2.5.1.31 | peg.2243 | -
Farnesyl diphosphate:Isopentenyl diphosphate farnesyl transferase | Isopentenyldiphosphate + Farnesyldiphosphate -> PPi + trans,trans,cis-Geranylgeranyl diphosphate | cytosol | 2.5.1.- | peg.2243 | -
CTP: 2-C-Methyl-D-erythritol 4-phosphate cytidylyltransferase | CTP + 2-C-methyl-D-erythritol4-phosphate <-> PPi + 4--cytidine5-diphospho-2-C-methyl-D-erythritol | cytosol | 2.7.7.60 | (peg.1148) or (peg.1151) | -